Gut microbiome atlas model msp_0886: Terpenoid backbone biosynthesis
Organism: [Firmicutes] bacterium CAG:449 (metagenomic species pangenome msp_0886)
15 reactions.
The model file names no subsystems; reactions are grouped by the subsystem or pathway that their identifiers have in BiGG, VMH, KEGG or MetaCyc, so a group may be only a fragment of its pathway.

reaction | equation | compartment | EC | gene rule | PMID
rxn01500: (R)-Mevalonate:NAD+ oxidoreductase (CoA-acetylating) | 2 NAD + CoA + Mevalonic acid <-> 2 NADH + 2 H+ + HMG-CoA | cytosol | 1.1.1.88 | - | -
rxn02322: ATP:(R)-5-phosphomevalonate phosphotransferase | ATP + 5-phosphomevalonate <-> ADP + 5-diphosphomevalonate | cytosol | 2.7.4.2 | - | -
rxn00829: ATP:(R)-5-diphosphomevalonate carboxy-lyase (dehydrating) | ATP + 5-diphosphomevalonate -> ADP + Phosphate + CO2 + Isopentenyldiphosphate | cytosol | 4.1.1.33 | - | -
rxn00830: Isopentenyl-diphosphate delta3-delta2-isomerase | Isopentenyldiphosphate <-> DMAPP | cytosol | 5.3.3.2 | - | -
rxn01213: Dimethylallyl-diphosphate:isopentenyl-diphosphate | Isopentenyldiphosphate + DMAPP -> PPi + Geranyldiphosphate | cytosol | 2.5.1.1, 2.5.1.10, 2.5.1.29 | - | -
rxn01466: Geranyl-diphosphate:isopentenyl-diphosphate geranyltrans-transferase | Isopentenyldiphosphate + Geranyldiphosphate -> PPi + Farnesyldiphosphate | cytosol | 2.5.1.1, 2.5.1.10, 2.5.1.29 | - | -
rxn10785: decaprenyl synthase | 7 Isopentenyldiphosphate + Farnesyldiphosphate -> 7 PPi + all trans Decaprenyl diphosphate | cytosol | 2.5.1.91 | - | -
rxn04308: di-trans,poly-cis-Decaprenyl-diphosphate:isopentenyl-diphosphate | 7 Isopentenyldiphosphate + trans,trans,cis-Geranylgeranyl diphosphate -> 7 PPi + Bactoprenyl diphosphate | cytosol | 2.5.1.31 | - | -
rxn03907: CTP: 2-C-Methyl-D-erythritol 4-phosphate cytidylyltransferase | CTP + 2-C-methyl-D-erythritol4-phosphate <-> PPi + 4--cytidine5-diphospho-2-C-methyl-D-erythritol | cytosol | 2.7.7.60 | - | -
rxn03908: ATP: 4-(Cytidine 5'-diphospho)-2-C-methyl-D-erythritol | ATP + 4--cytidine5-diphospho-2-C-methyl-D-erythritol <-> ADP + 2-phospho-4--cytidine5-diphospho-2-C-methyl-D-erythritol | cytosol | 2.7.1.148 | - | -
rxn03910: 2-Phospho-4-(cytidine 5'-diphospho)-2-C-methyl-D-erythritol | CMP + 2-C-methyl-D-erythritol2-4-cyclodiphosphate -> 2-phospho-4--cytidine5-diphospho-2-C-methyl-D-erythritol | cytosol | 4.6.1.12 | - | -
rxn03958: 1-Deoxy-D-xylulose-5-phosphate isomeroreductase | NADP + 2-C-methyl-D-erythritol4-phosphate <-> NADPH + H+ + 1-deoxy-D-xylulose5-phosphate | cytosol | 1.1.1.267 | - | -
rxn14070: (E)-4-hydroxy-3-methylbut-2-en-1-yl-diphosphate:oxidized ferredoxinoxidoreductase (hydrating) | 2-C-methyl-D-erythritol2-4-cyclodiphosphate + 2 Reducedferredoxin <-> H2O + 1-Hydroxy-2-methyl-2-butenyl 4-diphosphate + 2 Oxidizedferredoxin | cytosol | 1.17.7.1 | - | -
rxn04113: isopentenyl-diphosphate:NAD(P)+ oxidoreductase | NADPH + H+ + 1-Hydroxy-2-methyl-2-butenyl 4-diphosphate -> H2O + NADP + Isopentenyldiphosphate | cytosol | 1.17.1.2 | - | -
rxn08352: 1-hydroxy-2-methyl-2-(E)-butenyl 4-diphosphate reductase (dmpp) | NADH + H+ + 1-Hydroxy-2-methyl-2-butenyl 4-diphosphate -> H2O + NAD + DMAPP | cytosol | 1.17.1.2 | - | -